NAD metabolism in Clostridioides difficile M120
Subsystem of AGORA2 Clostridioides difficile M120, a genome-scale metabolic model of Clostridioides difficile M120, version 2.01. It holds 22 reactions and 29 genes.

- L-aspartate + H2O + O2 => Hydrogen peroxide + Ammonium + Oxaloacetate in the cytosol. L-aspartate oxidase (EC 1.4.3.16), encoded by CDIFFM120_RS12815 or WP_003416813.1.
- L-aspartate + Fumarate => H+ + Iminoaspartate + Succinate in the cytosol. L-aspartate oxidase (EC 1.4.3.16), no gene assigned.
- Dihydroxyacetone phosphate + Iminoaspartate => 2 H2O + phosphate + quinolinate(2-) in the cytosol. quinolinate synthase (EC 4.1.99.-), encoded by 699035.5.2428.peg.
- 2 H+ + 5-Phospho-alpha-D-ribose 1-diphosphate + quinolinate(2-) => CO2 + Nicotinate D-ribonucleotide + Diphosphate in the cytosol. Nicotinate-Nucleotide Diphosphorylase (Carboxylating) (EC 2.4.2.19), encoded by 699035.5.2426.peg.
- ATP + H+ + Nicotinate D-ribonucleotide => Deamino-NAD+ + Diphosphate in the cytosol. Nicotinate-Nucleotide Adenylyltransferase (EC 2.7.7.1, 2.7.7.18), encoded by 699035.5.2592.peg.
- ATP + Deamino-NAD+ + Ammonium => AMP + H+ + NAD+ + Diphosphate in the cytosol. NAD synthase (nh3) (EC 6.3.1.5, 6.3.5.1), encoded by 699035.5.858.peg.
- ATP + Deamino-NAD+ + L-glutamine + H2O => AMP + L-glutamate + H+ + NAD+ + Diphosphate in the cytosol. NAD Synthase (Glutamine-Hydrolysing) (EC 6.3.5.1), encoded by WP_041160330.1.
- 5,6-Dimethylbenzimidazole + Nicotinate D-ribonucleotide => N1-(5-Phospho-alpha-D-ribosyl)-5,6-dimethylbenzimidazole + H+ + Nicotinate in the cytosol. Nicotinate-nucleotide dimethylbenzimidazole phosphoribosyltransferase (EC 2.4.2.21), encoded by CDIFFM120_RS17975 or WP_003421308.1.
- H+ + Nicotinate + 5-Phospho-alpha-D-ribose 1-diphosphate => Nicotinate D-ribonucleotide + Diphosphate in the cytosol. NAPRTase (EC 2.4.2.11), encoded by WP_003421492.1 or CDIFFM120_RS18465.
- H2O + Nicotinate D-ribonucleotide => Nicotinate D-ribonucleoside + phosphate in the cytosol. Nicotinate D-Ribonucleotide Phosphohydrolase (EC 3.1.3.-, 3.1.3.5), encoded by CDIFFM120_RS13715.
- H+ + Nicotinate + alpha-D-Ribose 1-phosphate <=> Nicotinate D-ribonucleoside + phosphate in the cytosol. nucleotide phosphatase (EC 2.4.2.1), encoded by (CDIFFM120_RS06810 or CDIFFM120_RS06715) or (WP_003419231.1_A or WP_003419231.1_B).
- H2O + NMN <=> Ammonium + Nicotinate D-ribonucleotide in the cytosol. Nicotinamide-D-Ribonucleotide Amidohydrolase (EC 3.5.1.42), encoded by CDIFFM120_RS16885.
- L-aspartate + O2 => Hydrogen peroxide + H+ + Iminoaspartate in the cytosol. L-aspartate oxidase (EC 1.4.3.16), encoded by 699035.5.2427.peg.
- 1-methylnicotinamide + H2O + O2 => N1-Methyl-4-Pyridone-5-Carboxamide + Hydrogen peroxide + H+ in the cytosol. Aldehyde:Oxygen Oxidoreductase (EC 1.2.3.1), encoded by WP_003424423.1 or WP_003424352.1 or WP_003424365.1.
- 1-methylnicotinamide + H2O + O2 => N1-Methyl-2-Pyridone-5-Carboxamide + Hydrogen peroxide + H+ in the cytosol. Aldehyde:Oxygen Oxidoreductase (EC 1.2.3.1), encoded by WP_003424365.1 or WP_003424352.1 or WP_003424423.1.
- ATP + NAD+ => ADP + H+ + NADP+ in the cytosol. NAD Kinase (EC 2.7.1.23), encoded by CDIFFM120_RS05920.
- dTTP + NAD+ => dTDP + H+ + NADP+ in the cytosol. NAD kinase (dTTP) (EC 2.7.1.23), encoded by CDIFFM120_RS05920.
- ATP + H+ + NMN => NAD+ + Diphosphate in the cytosol. nicotinamide-nucleotide adenylyltransferase (EC 2.7.7.1, 2.7.7.18), encoded by WP_003422853.1 or (nadD or CDIFFM120_RS13635).
- ADP + H+ + NMN => ATP + N-Ribosylnicotinamide in the cytosol. NMN phosphatase (EC 3.1.3.2), encoded by CDIFFM120_RS07300.
- phosphate + N-Ribosylnicotinamide <=> H+ + Nicotinamide + alpha-D-Ribose 1-phosphate in the cytosol. Purine-Nucleoside Phosphorylase (EC 2.4.2.-, 2.4.2.1), encoded by (CDIFFM120_RS06715 or CDIFFM120_RS06810) or (WP_003419231.1_B or WP_003419231.1_A).
- H2O + Nicotinamide => Nicotinate + Ammonium in the cytosol. nicotinamidase (EC 3.5.1.19), encoded by CDIFFM120_RS07765.
- Hydrogen peroxide + H+ + NADH => 2 H2O + NAD+ in the cytosol. NADH peroxidase, encoded by (WP_003420048.1 or KNZ77_RS07210) or (WP_003420048.1 or KNZ77_RS07210).

Genes: CDIFFM120_RS12815, WP_003416813.1, 699035.5.2427.peg, WP_003424423.1, WP_003424352.1, WP_003424365.1, CDIFFM120_RS05920, 699035.5.858.peg, WP_041160330.1, WP_003421492.1, CDIFFM120_RS18465, WP_003422853.1, nadD, CDIFFM120_RS13635, CDIFFM120_RS07300, CDIFFM120_RS07765, 699035.5.2592.peg, CDIFFM120_RS17975, WP_003421308.1, 699035.5.2426.peg, CDIFFM120_RS06810, CDIFFM120_RS06715, WP_003419231.1_A, WP_003419231.1_B, WP_003420048.1, KNZ77_RS07210, CDIFFM120_RS13715, 699035.5.2428.peg, CDIFFM120_RS16885